Generated by homology with MetaCyc database (JunGeng/Microbiota-D3), a genome-scale metabolic model of Roseburia hominis: subsystems with one or two reactions (part 3 of 4)

methyl tert-butyl ether degradation
- 2 acetyl-CoA ⇌ acetoacetyl-CoA + CoA in the system. acetyl-CoA C-acetyltransferase;acetoacetyl-CoA thiolase;acetyl-CoA acetyltransferase;acetoacetyl-CoA beta-ketothiolase (EC 2.3.1.9), encoded by WP_014078720.1.
- NAD+ + (S)-3-hydroxybutanoyl-CoA ⇌ acetoacetyl-CoA + NADH + H+ in the system. (S)-3-hydroxybutyryl-CoA dehydrogenase;hydroxybutyryl-coA dehydrogenase;(S)-3-hydroxybutanoyl-CoA dehydrogeanse (EC 1.1.1.35), encoded by WP_014078721.1.

mevalonate pathway I
- 2 acetyl-CoA ⇌ acetoacetyl-CoA + CoA in the system. acetyl-CoA C-acetyltransferase;acetoacetyl-CoA thiolase;acetyl-CoA acetyltransferase;acetoacetyl-CoA beta-ketothiolase (EC 2.3.1.9), encoded by WP_014078720.1.

mevalonate pathway II (archaea)
- 2 acetyl-CoA ⇌ acetoacetyl-CoA + CoA in the system. acetyl-CoA C-acetyltransferase;acetoacetyl-CoA thiolase;acetyl-CoA acetyltransferase;acetoacetyl-CoA beta-ketothiolase (EC 2.3.1.9), encoded by WP_014078720.1.

mevalonate pathway III (archaea)
- 2 acetyl-CoA ⇌ acetoacetyl-CoA + CoA in the system. acetyl-CoA C-acetyltransferase;acetoacetyl-CoA thiolase;acetyl-CoA acetyltransferase;acetoacetyl-CoA beta-ketothiolase (EC 2.3.1.9), encoded by WP_014078720.1.

polyhydroxybutanoate biosynthesis
- 2 acetyl-CoA ⇌ acetoacetyl-CoA + CoA in the system. acetyl-CoA C-acetyltransferase;acetoacetyl-CoA thiolase;acetyl-CoA acetyltransferase;acetoacetyl-CoA beta-ketothiolase (EC 2.3.1.9), encoded by WP_014078720.1.

pyruvate fermentation to acetone
- CoA + 2 Oxidized-ferredoxins + pyruvate ⇌ acetyl-CoA + CO2 + H+ + 2 Reduced-ferredoxins in the system. pyruvate synthase;pyruvate:ferredoxin oxidoreductase;pyruvate ferredoxin oxidoreductase;pyruvate-ferredoxin oxidoreductase (EC 1.2.7.1), encoded by WP_014078284.1 or WP_014079132.1.
- 2 acetyl-CoA ⇌ acetoacetyl-CoA + CoA in the system. acetyl-CoA C-acetyltransferase;acetoacetyl-CoA thiolase;acetyl-CoA acetyltransferase;acetoacetyl-CoA beta-ketothiolase (EC 2.3.1.9), encoded by WP_014078720.1.

L-valine biosynthesis
- H+ + 2 pyruvate → (S)-2-acetolactate + CO2 in the system. pyruvate:pyruvate acetaldehydetransferase (decarboxylating);alpha-acetolactate synthase;(S)-2-acetolactate synthase (EC 2.2.1.6), encoded by WP_014079059.1 or WP_014079410.1 or WP_014079765.1.
- (S)-2-acetolactate + NADPH + H+ → (2R)-2,3-dihydroxy-3-methylbutanoate + NADP+ in the system. (R)-2,3-dihydroxy-3-methylbutanoate isomeroreductase;(2R)-2,3-dihydroxy-3-methylbutanoate:NADP+ oxidoreductase (isomerizing) (EC 1.1.1.86), encoded by WP_014079764.1.

pyruvate fermentation to (R)-acetoin I
- H+ + 2 pyruvate → (S)-2-acetolactate + CO2 in the system. pyruvate:pyruvate acetaldehydetransferase (decarboxylating);alpha-acetolactate synthase;(S)-2-acetolactate synthase (EC 2.2.1.6), encoded by WP_014079059.1 or WP_014079410.1 or WP_014079765.1.

pyruvate fermentation to (R)-acetoin II
- H+ + 2 pyruvate → (S)-2-acetolactate + CO2 in the system. pyruvate:pyruvate acetaldehydetransferase (decarboxylating);alpha-acetolactate synthase;(S)-2-acetolactate synthase (EC 2.2.1.6), encoded by WP_014079059.1 or WP_014079410.1 or WP_014079765.1.

pyruvate fermentation to (S)-acetoin
- H+ + 2 pyruvate → (S)-2-acetolactate + CO2 in the system. pyruvate:pyruvate acetaldehydetransferase (decarboxylating);alpha-acetolactate synthase;(S)-2-acetolactate synthase (EC 2.2.1.6), encoded by WP_014079059.1 or WP_014079410.1 or WP_014079765.1.

pyruvate fermentation to isobutanol (engineered)
- H+ + 2 pyruvate → (S)-2-acetolactate + CO2 in the system. pyruvate:pyruvate acetaldehydetransferase (decarboxylating);alpha-acetolactate synthase;(S)-2-acetolactate synthase (EC 2.2.1.6), encoded by WP_014079059.1 or WP_014079410.1 or WP_014079765.1.
- (S)-2-acetolactate + NADPH + H+ → (2R)-2,3-dihydroxy-3-methylbutanoate + NADP+ in the system. (R)-2,3-dihydroxy-3-methylbutanoate isomeroreductase;(2R)-2,3-dihydroxy-3-methylbutanoate:NADP+ oxidoreductase (isomerizing) (EC 1.1.1.86), encoded by WP_014079764.1.

acetate and ATP formation from acetyl-CoA I
- acetate + ATP ⇌ acetyl phosphate + ADP in the system. acetate kinase (EC 2.7.2.1), encoded by WP_014080123.1.
- acetyl-CoA + phosphate ⇌ acetyl phosphate + CoA in the system. phosphate acetyltransferase;phosphotransacetylase (EC 2.3.1.8), encoded by WP_014080951.1.

acetylene degradation
- acetate + ATP ⇌ acetyl phosphate + ADP in the system. acetate kinase (EC 2.7.2.1), encoded by WP_014080123.1.
- acetyl-CoA + phosphate ⇌ acetyl phosphate + CoA in the system. phosphate acetyltransferase;phosphotransacetylase (EC 2.3.1.8), encoded by WP_014080951.1.

glycine degradation (Stickland reaction)
- acetate + ATP ⇌ acetyl phosphate + ADP in the system. acetate kinase (EC 2.7.2.1), encoded by WP_014080123.1.

methanogenesis from acetate
- acetate + ATP ⇌ acetyl phosphate + ADP in the system. acetate kinase (EC 2.7.2.1), encoded by WP_014080123.1.
- acetyl-CoA + phosphate ⇌ acetyl phosphate + CoA in the system. phosphate acetyltransferase;phosphotransacetylase (EC 2.3.1.8), encoded by WP_014080951.1.

purine nucleobases degradation I (anaerobic)
- acetate + ATP ⇌ acetyl phosphate + ADP in the system. acetate kinase (EC 2.7.2.1), encoded by WP_014080123.1.
- 5-10-METHENYL-THF-GLU-N + H2O ⇌ FORMYL-THF-GLU-N + H+ in the system. methenyl tetrahydrofolate cyclohydrolase;methenyltetrahydrofolate cyclohydrolase;5,10-methenyltetrahydrofolate 5-hydrolase (decyclizing);5,10-methenyl-tetrahydropteroyl-[gamma-Glu] 5-hydrolase (decyclizing) (EC 3.5.4.9), encoded by WP_014079713.1.

pyruvate fermentation to acetate II
- acetate + ATP ⇌ acetyl phosphate + ADP in the system. acetate kinase (EC 2.7.2.1), encoded by WP_014080123.1.
- acetyl-CoA + phosphate ⇌ acetyl phosphate + CoA in the system. phosphate acetyltransferase;phosphotransacetylase (EC 2.3.1.8), encoded by WP_014080951.1.

palmitoleate biosynthesis I (from (5Z)-dodec-5-enoate)
- 3-oxo-cis-D9-hexadecenoyl-ACPs + NADPH + H+ → 3-hydroxy-cis-D9-hexaecenoyl-ACPs + NADP+ in the system. 3-oxo-cis-Delta9-hexadecenoyl-[acp] reductase (EC 1.1.1.100), encoded by WP_014080887.1.
- 3-oxo-cis-D7-tetradecenoyl-ACPs + NADPH + H+ → 3-hydroxy-cis-D7-tetraecenoyl-ACPs + NADP+ in the system. 3-oxo-cis-Delta7-tetradecenoyl-[acp] reductase (EC 1.1.1.100), encoded by WP_014080887.1.

glycogen biosynthesis III (from alpha-maltose 1-phosphate)
- alpha-maltose ⇌ alpha,alpha-trehalose in the system. trehalose synthase (EC 5.4.99.16), encoded by WP_014080668.1.
- alpha-D-glucopyranose 1-phosphate ⇌ D-glucose-6-phosphate in the system. phosphoglucomutase;alpha-phosphoglucomutase (EC 5.4.2.2), encoded by WP_014078632.1 or WP_014080416.1.

trehalose biosynthesis IV
- alpha-maltose ⇌ alpha,alpha-trehalose in the system. trehalose synthase (EC 5.4.99.16), encoded by WP_014080668.1.

(5Z)-dodecenoate biosynthesis II
- O-(S-2E-decenoylpantetheine-4'-phosphoryl)-L-serine residue ⇌ Cis-delta-3-decenoyl-ACPs in the system. trans-2-decenoyl-ACP isomerase;(2E)-dec-2-enoyl-[acp] isomerase;trans-2-decenoyl-[acyl-carrier-protein] isomerase;trans-2-decenoyl-[acyl-carrier protein] isomerase (EC 5.3.3.14), encoded by WP_014080885.1.
- NADPH + H+ + O-[S-3-oxo-(5Z-dodecenoylpantetheine)-4'-phosphoryl]-L-serine residue → NADP+ + O-[S-(3R)-hydroxy-(5Z)-dodecenoylpantetheine-4'-phosphoryl]-L-serine residue in the system. 3-oxo-cis-Delta5-dodecenoyl-[acp] reductase (EC 1.1.1.100), encoded by WP_014080887.1.

S-methyl-5-thio-alpha-D-ribose 1-phosphate degradation I
- S-methyl-5-thio-alpha-D-ribose 1-phosphate → 5-(methylsulfanyl)-ribulose 1-phosphate in the system. 5-methylthioribose-1-phosphate isomerase (EC 5.3.1.23), encoded by WP_014078727.1.

S-methyl-5-thio-alpha-D-ribose 1-phosphate degradation II
- S-methyl-5-thio-alpha-D-ribose 1-phosphate → 5-(methylsulfanyl)-ribulose 1-phosphate in the system. 5-methylthioribose-1-phosphate isomerase (EC 5.3.1.23), encoded by WP_014078727.1.

nicotine degradation IV
- pseudooxynicotine + oxygen + H2O → 4-oxo-4-(pyridin-3-yl)butanal + hydrogen peroxide + methylamine in the system. pesudooxynicotine oxidase;pseudooxynicotine oxidase (EC 1.4.3.24), encoded by WP_014078653.1 or WP_014081128.1.
- 4-oxo-4-(pyridin-3-yl)butanal + NADP+ + H2O → 4-oxo-4-(3-pyridyl)-butanoate + NADPH + 2 H+ in the system. 3-succinoylsemialdehyde-pyridine dehydrogenase (EC 1.2.1.83), encoded by WP_014078653.1 or WP_014081128.1.

fatty acid elongation -- saturated
- 3-Oxoacyl-[acyl-carrier protein] + NADPH + H+ → NADP+ + (R)-3-Hydroxyacyl-[acyl-carrier protein] in the system. NADPH-dependent beta-ketoacyl reductase;(3R)-3-hydroxyacyl-[acyl-carrier protein]:NADP+ oxidoreductase;3-oxoacyl-[ACP] reductase (EC 2.3.1.86, 2.3.1.85, 1.1.1.100), encoded by WP_014080887.1 or WP_014081024.1.
- NADH + H+ + trans-2,3-Dehydroacyl-[acyl-carrier protein] → NAD+ + Saturated-Fatty-Acyl-ACPs in the system. enoyl-[acyl-carrier-protein] reductase (NADH);2,3,4-saturated-fatty-acid-[acp] reductase;2,3,4-saturated fatty acyl-[acp]:NAD+ oxidoreductase (EC 1.3.1.9), encoded by WP_014080889.1.

D-serine metabolism
- L-serine → D-serine in the system. serine racemase (EC 5.1.1.18), encoded by WP_014081223.1.

vancomycin resistance II
- L-serine → D-serine in the system. serine racemase (EC 5.1.1.18), encoded by WP_014081223.1.

beta-(1,4)-mannan degradation
- beta-D-mannosyl-(1rarr4)-D-glucose + phosphate ⇌ D-Glucose + alpha-D-mannose 1-phosphate in the system. 4-O-beta-D-mannosyl-D-glucose phosphorylase (EC 2.4.1.281), encoded by WP_014080408.1.
- alpha-D-mannose 1-phosphate ⇌ D-mannose-6-phosphate in the system. phosphomannomutase;phosphomannose mutase (EC 5.4.2.8), encoded by WP_014080428.1.

triclosan resistance
- NADH + H+ + trans-2,3-Dehydroacyl-[acyl-carrier protein] → NAD+ + Saturated-Fatty-Acyl-ACPs in the system. enoyl-[acyl-carrier-protein] reductase (NADH), encoded by WP_014080889.1.

di-trans,poly-cis-undecaprenyl phosphate biosynthesis
- 8 isopentenyl diphosphate + (2E,6E)-farnesyl diphosphate → 8 diphosphate + di-trans,octa-cis-undecaprenyl diphosphate in the system. di-trans,poly-cis-decaprenyl diphosphate:isopentenyl-diphosphate undecaprenylcistransferase (EC 2.5.1.31), encoded by WP_014079589.1.
- di-trans,octa-cis-undecaprenyl diphosphate + H2O → di-trans,octa-cis-undecaprenyl phosphate + H+ + phosphate in the system. undecaprenyl pyrophosphate phosphatase (EC 3.6.1.27), encoded by WP_044024646.1 or WP_081468035.1.

oleandomycin activation/inactivation
- glucosyl-oleandomycin + H2O → D-Glucose + oleandomycin in the system. glucosyl-oleandomycin glucohydrolase, encoded by WP_014081327.1 or WP_044024873.1. PMID 1530845.
- ATP + H2O → ADP + H+ + phosphate in the system. glucosyl-oleandomycin-exporting ATPase (EC 7.6.2.2), encoded by WP_014078895.1 or WP_014079388.1 or WP_014079724.1 or WP_014080177.1.

cis-vaccenate biosynthesis
- 3-oxo-cis-vaccenoyl-ACPs + NADPH + H+ → NADP+ + (R)-3-hydroxy-cis-vacc-11-enoyl-[acp] in the system. 3-oxo-cis-vaccenoyl-[acp] reductase (EC 1.1.1.100), encoded by WP_014080887.1.

fatty acid biosynthesis initiation II
- acetyl-CoA + Acyl carrier protein ⇌ Acetyl-ACP + CoA in the system. [acyl-carrier-protein] S-acetyltransferase;acetyl CoA:ACP transacylase;acetyl-CoA:ACP transacylase (EC 2.3.1.86, 2.3.1.85, 2.3.1.38), encoded by WP_014080883.1.

superpathway of fatty acid biosynthesis initiation (E. coli)
- acetyl-CoA + Acyl carrier protein ⇌ Acetyl-ACP + CoA in the system. [acyl-carrier-protein] S-acetyltransferase;acetyl CoA:ACP transacylase;acetyl-CoA:ACP transacylase (EC 2.3.1.86, 2.3.1.85, 2.3.1.38), encoded by WP_014080883.1.

butirosin biosynthesis
- L-Glutamyl-BtrI-Acyl-Carrier-Prtoeins + H+ → GABA-ACP + CO2 in the system. L-glutamyl-[BtrI acyl-carrier protein] decarboxylase (EC 4.1.1.95), encoded by WP_014079271.1.

aminopropanol phosphate biosynthesis I
- L-threonine 3-O-phosphate + H+ → CO2 + (R)-1-amino-2-propanol O-2-phosphate in the system. L-threonine-O-3-phosphate decarboxylase;threonine-phosphate decarboxylase (EC 4.1.1.81), encoded by WP_014079514.1 or WP_014079955.1.

phosphopantothenate biosynthesis I
- 3-methyl-2-oxobutanoate + (-)CH2H4folate + H2O ⇌ 2-dehydropantoate + H4PteGlun in the system. 3-methyl-2-oxobutanoate hydroxymethyltransferase;ketopantoate hydroxymethyltransferase (EC 2.1.2.11), encoded by WP_014078232.1.
- ATP + beta-alanine + (R)-pantoate → AMP + (R)-pantothenate + diphosphate + H+ in the system. pantoate:beta-alanine ligase;pantoate beta-alanine ligase;pantothenate synthetase (EC 6.3.2.1), encoded by WP_014078233.1.

4-aminobutanoate degradation V
- 4-hydroxybutanoate + acetyl-CoA → 4-hydroxybutanoyl-CoA + acetate in the system. 4-hydroxybutyrate coenzyme A transferase;4-hydroxybutyrate CoA-transferase, encoded by WP_014080837.1.
- butanoyl-CoA + ETF-Oxidized + H+ ⇌ crotonyl-CoA + ETF-Reduced in the system. butyryl-CoA dehydrogenase;butanoyl-CoA dehydrogenase (EC 1.3.8.1), encoded by WP_014078722.1 or WP_014080046.1. PMID 13130521, 13319294, 13130522, 7601336.

succinate fermentation to butanoate
- 4-hydroxybutanoate + acetyl-CoA → 4-hydroxybutanoyl-CoA + acetate in the system. 4-hydroxybutyrate coenzyme A transferase;4-hydroxybutyrate CoA-transferase, encoded by WP_014080837.1.
- butanoyl-CoA + ETF-Oxidized + H+ ⇌ crotonyl-CoA + ETF-Reduced in the system. butyryl-CoA dehydrogenase;butanoyl-CoA dehydrogenase (EC 1.3.8.1), encoded by WP_014078722.1 or WP_014080046.1. PMID 13130521, 13319294, 13130522, 7601336.

NADH repair
- (R)-NADHX → (S)-NADHX in the system. NADHX epimerase (EC 5.1.99.6), encoded by WP_014079722.1. PMID 21994945.

stearate biosynthesis II (bacteria and plants)
- 3-Oxostearoyl-[acp] + NADPH + H+ → NADP+ + O-(S-3R-hydroxyoctadecanoylpantetheine-4'-phosphoryl)-L-serine residue in the system. (R)-3-hydroxystearoyl-[acyl-carrier-protein]:NADP+ oxidoreductase;(R)-3-hydroxystearoyl-[acp] reductase (EC 2.3.1.86, 1.1.1.100), encoded by WP_014081024.1.

stearate biosynthesis III (fungi)
- 3-Oxostearoyl-[acp] + NADPH + H+ → NADP+ + O-(S-3R-hydroxyoctadecanoylpantetheine-4'-phosphoryl)-L-serine residue in the system. (R)-3-hydroxystearoyl-[acyl-carrier-protein]:NADP+ oxidoreductase;(R)-3-hydroxystearoyl-[acp] reductase (EC 2.3.1.86, 1.1.1.100), encoded by WP_014081024.1.

gondoate biosynthesis (anaerobic)
- Malonyl-acyl-carrierprotein- + O-(S-(9Z)-octadecenoylpantetheine-4'-phosphoryl)-L-serine residue + H+ → 11Z-3-oxo-icos-11-enoyl-ACPs + Acyl carrier protein + CO2 in the system. (11Z)-3-oxo-icos-11-enoyl-[acp] synthase (EC 2.3.1.179, 2.3.1.41), encoded by WP_014080886.1. PMID 11566998.

pyruvate fermentation to propanoate II (acrylate pathway)
- acryloyl-CoA + NADH + H+ → NAD+ + propanoyl-CoA in the system. acryloyl-CoA reductase (EC 1.3.1.95), encoded by WP_014080055.1.

C4 photosynthetic carbon assimilation cycle, NAD-ME type
- 2-oxoglutarate + L-aspartate ⇌ L-glutamate + oxaloacetate in the system. aspartate aminotransferase;aspartate transaminase (EC 2.6.1.1), encoded by WP_014079657.1 or WP_014080313.1.

L-aspartate biosynthesis
- 2-oxoglutarate + L-aspartate ⇌ L-glutamate + oxaloacetate in the system. aspartate aminotransferase;aspartate transaminase (EC 2.6.1.1), encoded by WP_014079657.1 or WP_014080313.1.

L-aspartate degradation I
- 2-oxoglutarate + L-aspartate ⇌ L-glutamate + oxaloacetate in the system. aspartate aminotransferase;aspartate transaminase (EC 2.6.1.1), encoded by WP_014079657.1 or WP_014080313.1.

L-aspartate degradation II
- 2-oxoglutarate + L-aspartate ⇌ L-glutamate + oxaloacetate in the system. aspartate aminotransferase;aspartate transaminase (EC 2.6.1.1), encoded by WP_014079657.1 or WP_014080313.1.

L-glutamate degradation II
- 2-oxoglutarate + L-aspartate ⇌ L-glutamate + oxaloacetate in the system. aspartate aminotransferase;aspartate transaminase (EC 2.6.1.1), encoded by WP_014079657.1 or WP_014080313.1.

3-hydroxypropanoate cycle
- acetyl-CoA + a [BCCP dimer]-N6-carboxybiotinyl-L-lysine → malonyl-CoA + a [BCCP dimer]-N6-biotinyl-L-lysine in the system. acetyl-CoA carboxyltransferase;acetyl-CoA carboxylase;acetyl-CoA carboxytransferase;acetyl/propionyl-coa carboxylase alpha chain;Biotin carboxylase;acetyl CoA carboxytransferase (EC 2.1.3.15), encoded by WP_014080884.1.
- ATP + hydrogencarbonate + propanoyl-CoA ⇌ ADP + (S)-methylmalonyl-CoA + H+ + phosphate in the system. propionyl-CoA carboxylase;propionyl CoA carboxylase (EC 6.4.1.3), encoded by WP_014079837.1.

biotin-carboxyl carrier protein assembly
- acetyl-CoA + a [BCCP dimer]-N6-carboxybiotinyl-L-lysine → malonyl-CoA + a [BCCP dimer]-N6-biotinyl-L-lysine in the system. acetyl-CoA carboxyltransferase;acetyl-CoA carboxylase;acetyl-CoA carboxytransferase;acetyl/propionyl-coa carboxylase alpha chain;Biotin carboxylase;acetyl CoA carboxytransferase (EC 2.1.3.15), encoded by WP_014080884.1.
- ATP + 3-methylcrotonoyl-CoA-carboxylase-lysine + biotin → AMP + BCCP-biotin-L-lysine + diphosphate + H+ in the system. biotin--[acetyl-CoA carboxylase] synthetase;biotin-[acetyl-CoA-carboxylase] ligase (EC 6.3.4.15), encoded by WP_014081166.1.

candicidin biosynthesis
- acetyl-CoA + a [BCCP dimer]-N6-carboxybiotinyl-L-lysine → malonyl-CoA + a [BCCP dimer]-N6-biotinyl-L-lysine in the system. acetyl-CoA carboxyltransferase;acetyl-CoA carboxylase;acetyl-CoA carboxytransferase;acetyl/propionyl-coa carboxylase alpha chain;Biotin carboxylase;acetyl CoA carboxytransferase (EC 2.1.3.15), encoded by WP_014080884.1.

glyoxylate assimilation
- acetyl-CoA + a [BCCP dimer]-N6-carboxybiotinyl-L-lysine → malonyl-CoA + a [BCCP dimer]-N6-biotinyl-L-lysine in the system. acetyl-CoA carboxyltransferase;acetyl-CoA carboxylase;acetyl-CoA carboxytransferase;acetyl/propionyl-coa carboxylase alpha chain;Biotin carboxylase;acetyl CoA carboxytransferase (EC 2.1.3.15), encoded by WP_014080884.1.

fatty acid biosynthesis (plant mitochondria)
- Acyl carrier protein + malonyl-CoA → CoA + Malonyl-acyl-carrierprotein- in the system. malonyl CoA-acyl carrier protein transacylase;[acyl-carrier-protein] S-malonyltransferase;[acp] S-malonyltransferase;malonyl-CoA:ACP transacylase;[acyl-carrier protein] S-malonyltransferase;malonyl CoA-acyl carrier protein transacylase, mitochondrial;malonyl-CoA:[acyl-carrier protein] S-malonyltransferase (EC 2.3.1.86, 2.3.1.85, 2.3.1.39), encoded by WP_014080888.1.

mupirocin biosynthesis
- Acyl carrier protein + malonyl-CoA → CoA + Malonyl-acyl-carrierprotein- in the system. malonyl CoA-acyl carrier protein transacylase;[acyl-carrier-protein] S-malonyltransferase;[acp] S-malonyltransferase;malonyl-CoA:ACP transacylase;[acyl-carrier protein] S-malonyltransferase;malonyl CoA-acyl carrier protein transacylase, mitochondrial;malonyl-CoA:[acyl-carrier protein] S-malonyltransferase (EC 2.3.1.86, 2.3.1.85, 2.3.1.39), encoded by WP_014080888.1.

octanoyl-[acyl-carrier protein] biosynthesis (mitochondria, yeast)
- Acyl carrier protein + malonyl-CoA → CoA + Malonyl-acyl-carrierprotein- in the system. malonyl CoA-acyl carrier protein transacylase;[acyl-carrier-protein] S-malonyltransferase;[acp] S-malonyltransferase;malonyl-CoA:ACP transacylase;[acyl-carrier protein] S-malonyltransferase;malonyl CoA-acyl carrier protein transacylase, mitochondrial;malonyl-CoA:[acyl-carrier protein] S-malonyltransferase (EC 2.3.1.86, 2.3.1.85, 2.3.1.39), encoded by WP_014080888.1.
- Acetoacetyl-ACP + NADPH + H+ → Beta-3-hydroxybutyryl-ACPs + NADP+ in the system. acetoacetyl-[acp] reductase;acetoacyl-[acp] reductase;acetoacetyl-[acyl-carrier-protein]:NADPH+ oxidoreductase;acetoacetyl-[acyl-carrier protein] reductase;3-oxoacyl-[acyl-carrier-protein] reductase (EC 2.3.1.86, 2.3.1.85, 1.1.1.100), encoded by WP_014080887.1 or WP_014081024.1.

zwittermicin A biosynthesis
- L-asparagine + Aminomalonyl-PCP + beta-ureidoalanine + Fatty-Acids + a (2R)-2-hydroxymalonyl-[acp] + L-alanine + malonyl-CoA + 8 NADPH + oxygen + 12 H+ + Polyketide-ACP-Proteins + L-serine → Acyl carrier protein + 2 CO2 + CoA + proto-zwittermicin A-L-alaninyl-[PKS] + 8 NADP+ + 9 H2O + ACP in the system. zwittermicin A polyketide synthase, encoded by WP_014079270.1.
- ATP + L-serine + ACP → AMP + diphosphate + Seryl-Seryl-Carrier-Proteins in the system. L-serine--[seryl-carrier protein] ligase;L-serine--[L-seryl-carrier protein] ligase, encoded by WP_014078399.1.

sulfoquinovosyl diacylglycerol biosynthesis
- 1,2-Diacyl-sn-glycerol + UDP-alpha-D-sulfoquinovopyranose → H+ + SULFOQUINOVOSYLDIACYLGLYCEROL + UDP in the system. UDP-sulfoquinovose:DAG sulfoquinovosyltransferase;sulfoquinovosyldiacylglycerol synthase, encoded by WP_014080580.1.

CMP-legionaminate biosynthesis II
- 5,7-diacetamido-3,5,7,9-tetradeoxy-D-glycero-D-galacto-nonulopyranosonate + CTP → CMP-N,N'-diacetyllegionaminate + diphosphate in the system. CMP-legionaminate synthase;CMP-legionaminic acid synthase (EC 2.7.7.82), encoded by WP_014078370.1. PMID 18275154, 19282391.

chondroitin sulfate degradation I (bacterial)
- 4-deoxy-beta-D-gluc-4-enuronosyl-(1,3)-N-acetyl-D-galactosamine + H2O → 4-deoxy-L-threo-hex-4-enopyranuronate + N-acetyl-D-galactosamine in the system. 3-(4-deoxy-beta-D-gluc-4-enuronosyl)-N-acetyl-D-glucosamine hydrolase;unsaturated chondroitin disaccharide hydrolase (EC 3.2.1.179), encoded by WP_014078997.1.
- 4-deoxy-beta-D-gluc-4-enuronosyl-(1,3)-N-acetyl--D-galactosamine 6-sulfate + H2O → N-acetyl-D-galactosamine 6-O-sulfate + 4-deoxy-L-threo-hex-4-enopyranuronate in the system. unsaturated chondroitin 6-sulfate disaccharide hydrolase (EC 3.2.1.180), encoded by WP_014078997.1.

dermatan sulfate degradation I (bacterial)
- 4-deoxy-beta-D-gluc-4-enuronosyl-(1,3)-N-acetyl-D-galactosamine + H2O → 4-deoxy-L-threo-hex-4-enopyranuronate + N-acetyl-D-galactosamine in the system. 3-(4-deoxy-beta-D-gluc-4-enuronosyl)-N-acetyl-D-glucosamine hydrolase;unsaturated chondroitin disaccharide hydrolase (EC 3.2.1.179), encoded by WP_014078997.1.

L-glutamate degradation VII (to butanoate)
- CoA + 2 Oxidized-ferredoxins + pyruvate ⇌ acetyl-CoA + CO2 + H+ + 2 Reduced-ferredoxins in the system. pyruvate synthase;pyruvate:ferredoxin oxidoreductase;pyruvate ferredoxin oxidoreductase;pyruvate-ferredoxin oxidoreductase (EC 1.2.7.1), encoded by WP_014078284.1 or WP_014079132.1.

pyruvate fermentation to acetate I
- CoA + 2 Oxidized-ferredoxins + pyruvate ⇌ acetyl-CoA + CO2 + H+ + 2 Reduced-ferredoxins in the system. pyruvate synthase;pyruvate:ferredoxin oxidoreductase;pyruvate ferredoxin oxidoreductase;pyruvate-ferredoxin oxidoreductase (EC 1.2.7.1), encoded by WP_014078284.1 or WP_014079132.1.

pyruvate fermentation to acetate III
- CoA + 2 Oxidized-ferredoxins + pyruvate ⇌ acetyl-CoA + CO2 + H+ + 2 Reduced-ferredoxins in the system. pyruvate synthase;pyruvate:ferredoxin oxidoreductase;pyruvate ferredoxin oxidoreductase;pyruvate-ferredoxin oxidoreductase (EC 1.2.7.1), encoded by WP_014078284.1 or WP_014079132.1.

pyruvate fermentation to acetate VI
- CoA + 2 Oxidized-ferredoxins + pyruvate ⇌ acetyl-CoA + CO2 + H+ + 2 Reduced-ferredoxins in the system. pyruvate synthase;pyruvate:ferredoxin oxidoreductase;pyruvate ferredoxin oxidoreductase;pyruvate-ferredoxin oxidoreductase (EC 1.2.7.1), encoded by WP_014078284.1 or WP_014079132.1.

pyruvate fermentation to acetate VII
- CoA + 2 Oxidized-ferredoxins + pyruvate ⇌ acetyl-CoA + CO2 + H+ + 2 Reduced-ferredoxins in the system. pyruvate synthase;pyruvate:ferredoxin oxidoreductase;pyruvate ferredoxin oxidoreductase;pyruvate-ferredoxin oxidoreductase (EC 1.2.7.1), encoded by WP_014078284.1 or WP_014079132.1.

pyruvate fermentation to ethanol III
- CoA + 2 Oxidized-ferredoxins + pyruvate ⇌ acetyl-CoA + CO2 + H+ + 2 Reduced-ferredoxins in the system. pyruvate synthase;pyruvate:ferredoxin oxidoreductase;pyruvate ferredoxin oxidoreductase;pyruvate-ferredoxin oxidoreductase (EC 1.2.7.1), encoded by WP_014078284.1 or WP_014079132.1.

reductive monocarboxylic acid cycle
- CoA + 2 Oxidized-ferredoxins + pyruvate ⇌ acetyl-CoA + CO2 + H+ + 2 Reduced-ferredoxins in the system. pyruvate synthase;pyruvate:ferredoxin oxidoreductase;pyruvate ferredoxin oxidoreductase;pyruvate-ferredoxin oxidoreductase (EC 1.2.7.1), encoded by WP_014078284.1 or WP_014079132.1.
- acetyl-CoA + formate ⇌ CoA + pyruvate in the system. pyruvate formate-lyase;pyruvate formate lyase (EC 2.3.1.54), encoded by WP_014078605.1.

8-amino-7-oxononanoate biosynthesis I
- 3-Ketoglutaryl-ACP-methyl-ester + NADPH + H+ → 3-Hydroxyglutaryl-ACP-methyl-ester + NADP+ in the system. 3-oxo-glutaryl-[acp] methyl ester reductase (EC 1.1.1.100), encoded by WP_014080887.1.
- 3-Ketopimeloyl-ACP-methyl-esters + NADPH + H+ → 3-hydroxypimeloyl-ACP-methyl-esters + NADP+ in the system. 3-oxo-pimeloyl-[acp] methyl ester reductase (EC 1.1.1.100), encoded by WP_014080887.1.

siroheme amide biosynthesis
- ATP + L-glutamine + sirohydrochlorin + H2O → ADP + siroamide + L-glutamate + H+ + phosphate in the system. siroheme amidase, encoded by WP_014079949.1.

cellulose and hemicellulose degradation (cellulolosome)
- Feruloyl-polysaccharides + H2O → ferulate + H+ + Polysaccharides in the system. feruloyl esterase;4-hydroxy-3-methoxycinnamoyl-sugar hydrolase (EC 3.1.1.73), encoded by WP_014079322.1.

methanofuran biosynthesis
- (5-formylfuran-3-yl)methyl phosphate + L-alanine → [5-(aminomethyl)furan-3-yl]methyl phosphate + pyruvate in the system. 2-furaldehyde phosphate aminotransferase (EC 2.6.1.108), encoded by WP_014078504.1 or WP_014080495.1.

gallate biosynthesis
- 3-dehydroquinate ⇌ 3-dehydroshikimate + H2O in the system. 3-dehydroquinate dehydratase (EC 4.2.1.10), encoded by WP_052298547.1.

quinate degradation I
- 3-dehydroquinate ⇌ 3-dehydroshikimate + H2O in the system. 3-dehydroquinate dehydratase (EC 4.2.1.10), encoded by WP_052298547.1.

quinate degradation II
- 3-dehydroquinate ⇌ 3-dehydroshikimate + H2O in the system. 3-dehydroquinate dehydratase (EC 4.2.1.10), encoded by WP_052298547.1.

acetan biosynthesis
- UDP-alpha-D-glucose + di-trans,octa-cis-undecaprenyl phosphate → alpha-D-glucopyranosyl-diphosphoundecaprenol + UMP in the system. undecaprenyl-phosphate glucose phosphotransferase (EC 2.7.8.31), encoded by WP_014080505.1.

xanthan biosynthesis
- UDP-alpha-D-glucose + di-trans,octa-cis-undecaprenyl phosphate → alpha-D-glucopyranosyl-diphosphoundecaprenol + UMP in the system. undecaprenyl-phosphate glucose phosphotransferase (EC 2.7.8.31), encoded by WP_014080505.1.

juvenile hormone III biosynthesis I
- (2E,6E)-farnesyl diphosphate + H2O → (2E,6E)-farnesyl phosphate + H+ + phosphate in the system. farnesyl diphosphate phosphohydrolase;farnesyl diphosphate phosphatase (EC 3.6.1.68), encoded by WP_044024646.1 or WP_081468035.1. PMID 19168029.

(R)-cysteate degradation
- 2-oxoglutarate + L-cysteate ⇌ 3-sulfopyruvate + L-glutamate in the system. cysteate aminotransferase;L-cysteate aminotransferase (EC 2.6.1.1), encoded by WP_014079657.1.

coenzyme M biosynthesis II
- 2-oxoglutarate + L-cysteate ⇌ 3-sulfopyruvate + L-glutamate in the system. cysteate aminotransferase;L-cysteate aminotransferase (EC 2.6.1.1), encoded by WP_014079657.1.

sulfolactate degradation III
- 2-oxoglutarate + L-cysteate ⇌ 3-sulfopyruvate + L-glutamate in the system. cysteate aminotransferase;L-cysteate aminotransferase (EC 2.6.1.1), encoded by WP_014079657.1.

gliotoxin biosynthesis
- 3-benzyl-3,6 -bis(cysteinylglycine)- 6-(hydroxymethyl)-diketopiperazine + 2 H2O → 3-benzyl-3,6 -bis(cysteinyl)- 6-(hydroxymethyl)-diketopiperazine + 2 glycine in the system. 3-benzyl-3,6 -bis(cysteinylglycine)-6-(hydroxymethyl)-diketopiperazine dipeptidase (EC 3.4.13.19), encoded by WP_044024827.1. PMID 24039048.

glutathione-mediated detoxification II
- S-Substituted-L-Cysteines + H2O → ammonium + pyruvate + Thiols in the system. cysteine conjugate beta-lyase;L-cysteine-S-conjugate thiol-lyase (deaminating pyruvate-forming);cysteine-S-conjugate beta-lyase;cystein-S-conjugate beta-lyase (EC 4.4.1.13), encoded by WP_014079173.1 or WP_014080037.1 or WP_014080057.1 or WP_014081041.1.

L-selenocysteine biosynthesis I (bacteria)
- ATP + L-serine + ALA-tRNAs → AMP + L-seryl-SEC-tRNAs + diphosphate in the system. seryl-tRNAsec synthetase;L-serine:tRNASec ligase (AMP-forming) (EC 6.1.1.11), encoded by WP_014080456.1.

L-selenocysteine biosynthesis II (archaea and eukaryotes)
- ATP + L-serine + ALA-tRNAs → AMP + L-seryl-SEC-tRNAs + diphosphate in the system. seryl-tRNAsec synthetase;L-serine:tRNASec ligase (AMP-forming) (EC 6.1.1.11), encoded by WP_014080456.1.

L-asparagine biosynthesis III (tRNA-dependent)
- ASN-tRNAs + ATP + L-aspartate → AMP + L-aspartyl-tRNAAsn + diphosphate in the system. aspartyl-tRNAAsn synthetase (EC 6.1.1.23), encoded by WP_014080163.1.

gamma-glutamyl cycle
- L-cysteinylglycine + H2O → L-cysteine + glycine in the system. cysteinylglycine dipeptidase;Cys-Gly metallodipeptidase (EC 3.4.13.18), encoded by WP_014079630.1.

glutathione degradation (DUG pathway - yeast)
- L-cysteinylglycine + H2O → L-cysteine + glycine in the system. cysteinylglycine dipeptidase;Cys-Gly metallodipeptidase (EC 3.4.13.18), encoded by WP_014079630.1.

glutaminyl-tRNAgln biosynthesis via transamidation
- ATP + GLN-tRNAs + L-glutamate → AMP + L-glutamyl-tRNAGln + diphosphate in the system. glutamyl-tRNAGln synthetase (EC 6.1.1.24), encoded by WP_014079527.1.
- ATP + L-glutamine + L-glutamyl-tRNAGln + H2O → ADP + Charged-GLN-tRNAs + L-glutamate + H+ + phosphate in the system. aspartyl-tRNAAsn amidotransferase;glutamyl-tRNA(Gln) amidotransferase;glutamyl-tRNAGln amidotransferase (EC 6.3.5.7), encoded by WP_014080159.1 or WP_044024665.1.

adenosylcobinamide-GDP biosynthesis from cobyrinate a,c-diamide
- 4 ATP + adenosyl-cob(III)yrinate a,c-diamide + 4 L-glutamine + 4 H2O → 4 ADP + adenosylcobyrate + 4 L-glutamate + 4 H+ + 4 phosphate in the system. adenosyl-cobyrate synthase;adenosyl-cobyric acid synthase (EC 6.3.5.10), encoded by WP_014079962.1.
- ATP + adenosylcobyrate + (R)-1-amino-2-propanol O-2-phosphate → adenosyl-cobinamide phosphate + ADP + H+ + phosphate in the system. adenosylcobinamide-phosphate synthase (EC 6.3.1.10), encoded by WP_014079956.1.

adenosylcobinamideGDP salvage from cobinamide II
- ATP + adenosylcobyrate + (R)-1-amino-2-propanol O-2-phosphate → adenosyl-cobinamide phosphate + ADP + H+ + phosphate in the system. adenosylcobinamide-phosphate synthase (EC 6.3.1.10), encoded by WP_014079956.1.

superpathway of adenosylcobalamin salvage from cobinamide II
- ATP + adenosylcobyrate + (R)-1-amino-2-propanol O-2-phosphate → adenosyl-cobinamide phosphate + ADP + H+ + phosphate in the system. adenosylcobinamide-phosphate synthase (EC 6.3.1.10), encoded by WP_014079956.1.

glycine betaine biosynthesis II (Gram-positive bacteria)
- choline + NAD+ → betaine aldehyde + NADH + H+ in the system. choline dehydrogenase, encoded by WP_014081290.1. PMID 8752328.

cis-zeatin biosynthesis
- dimethylallyl diphosphate + 16S -rRNA adenine → 2-methylthio-N-dimethylallyladenosine37 in tRNA + diphosphate in the system. tRNA dimethylallyltransferase (EC 2.5.1.75), encoded by WP_044024914.1.

indole-3-acetate activation I
- indole-3-acetyl-L-alanine + H2O → (indol-3-yl)acetate + L-alanine in the system. indole-3-acetyl-L-alanine hydrolase, encoded by WP_081467980.1.

GDP-D-glycero-alpha-D-manno-heptose biosynthesis
- ATP + D-glycero-D-manno-heptose 7-phosphate → ADP + D-glycero-alpha-D-manno-heptose 1,7-bisphosphate + H+ in the system. D-glycero-alpha-D-manno-heptose-7-phosphate kinase (EC 2.7.1.168), encoded by WP_044024572.1.

NAD/NADP-NADH/NADPH cytosolic interconversion (yeast)
- NADP+ + D-threo-isocitrate ⇌ 2-oxoglutarate + CO2 + NADPH in the system. isocitrate dehydrogenase;NADP-dependent isocitrate dehydrogenase;NADP+-dependent isocitrate dehydrogenase (EC 1.1.1.42), encoded by WP_014079725.1.
- ATP + NAD+ → ADP + NADP+ + H+ in the system. NAD kinase;NAD(+) kinase (EC 2.7.1.23), encoded by WP_044024940.1.

L-homomethionine biosynthesis
- 5-(methylsulfanyl)-2-oxopentanoate + Amino-Acids-20 ⇌ 2-Oxo-carboxylates + L-homomethionine in the system. 2-oxo-5-methylthiopentanoate aminotransferase, encoded by WP_014078938.1.

poly(3-O-beta-D-glucopyranosyl-N-acetylgalactosamine 1-phosphate) wall teichoic acid biosynthesis
- →. poly(3-O-beta-D-glucopyranosyl-N-acetylgalactosamine 1-phosphate) teichoic acid transporter, encoded by WP_014080591.1.
- N-acetyl-alpha-D-glucosaminyldiphospho-ditrans,octacis-undecaprenol + UDP-N-acetyl-alpha-D-mannosamine → ManNAc-GlcNAc-PP-undecaprenol + H+ + UDP in the system. N-acetylglucosaminyldiphosphoundecaprenol N-acetyl-beta-D-mannosaminyltransferase;UDP-N-acetylmannosamine transferase (EC 2.4.1.187), encoded by WP_014080525.1.

2-methylcitrate cycle I
- oxaloacetate + propanoyl-CoA + H2O ⇌ CoA + (2S,3S)-2-methylcitrate + H+ in the system. 2-methylcitrate synthase (EC 2.3.3.5), encoded by WP_014080823.1.

2-methylcitrate cycle II
- oxaloacetate + propanoyl-CoA + H2O ⇌ CoA + (2S,3S)-2-methylcitrate + H+ in the system. 2-methylcitrate synthase (EC 2.3.3.5), encoded by WP_014080823.1.

L-lysine biosynthesis IV
- 2-oxoglutarate + L-2-aminoadipate ⇌ 2-oxoadipate + L-glutamate in the system. 2-aminoadipatee:2-oxoglutarate aminotransferase;2-aminoadipate-2-oxoglutarate aminotransferase;L-2-aminoadipate aminotransferase;alpha-aminoadipate aminotransferase (EC 2.6.1.39), encoded by WP_014079277.1.

L-lysine degradation II (L-pipecolate pathway)
- 2-oxoglutarate + L-2-aminoadipate ⇌ 2-oxoadipate + L-glutamate in the system. 2-aminoadipatee:2-oxoglutarate aminotransferase;2-aminoadipate-2-oxoglutarate aminotransferase;L-2-aminoadipate aminotransferase;alpha-aminoadipate aminotransferase (EC 2.6.1.39), encoded by WP_014079277.1.